One subsystem of Path2Models BMID000000140640, a genome-scale metabolic model of Isosphaera pallida (strain ATCC 43644 / DSM 9630 / IS1B): 2 reactions and 2 genes.
The model assigns no subsystems; reactions are grouped by the KEGG pathway of their KEGG reaction, so a group may be only a fragment of its pathway. Arrows are two-way because the pipeline did not curate directions.

1. L-tyrosine:2-oxoglutarate aminotransferase, EC 2.6.1.1, 2.6.1.5, 2.6.1.57, 2.6.1.9
   2-oxoglutarate + L-tyrosine zwitterion <=> 3-(4-hydroxyphenyl)pyruvate + L-glutamate  (intracellular)
   Genes: Isop_0587 or Isop_3604
   KEGG R00734

2. L-Tyrosine:oxygen oxidoreductase (deaminating), EC 1.4.3.2
   H(+) + H2O + dioxygen + L-tyrosine zwitterion <=> H(+) + NH4(+) + 3-(4-hydroxyphenyl)pyruvate + hydrogen peroxide  (intracellular)
   Genes: Isop_0587 or Isop_3604
   KEGG R00729

Genes: Isop_0587, Isop_3604

Subsystem: Isoquinoline alkaloid biosynthesis